A KEGG organism pathway
Organism: Curtobacterium sp. MR_MD2014 (Prokaryotes > Bacteria > Actinomycetota > Curtobacterium)
Derived from the reference map by orthology, which does not show that the pathway is active here.

Reactions:
Decaprenol phosphate + UDP-N-acetyl-D-glucosamine => GlcNAc-pyrophosphoryldecaprenol. UDP-N-acetyl-D-glucosamine + Decaprenol phosphate <=> UMP + GlcNAc-pyrophosphoryldecaprenol (R12075, EC 2.7.8.35). Catalysed by UDP-GlcNAc:undecaprenyl-phosphate/decaprenyl-phosphate GlcNAc-1-phosphate transferase: NI26_09085.
GlcNAc-pyrophosphoryldecaprenol + dTDP-L-rhamnose => Rhamnosyl-N-acetyl-glucosaminyl-decaprenyl diphosphate. dTDP-L-rhamnose + GlcNAc-pyrophosphoryldecaprenol <=> dTDP + Rhamnosyl-N-acetyl-glucosaminyl-decaprenyl diphosphate (R12077, EC 2.4.1.289). Catalysed by N-acetylglucosaminyl-diphospho-decaprenol L-rhamnosyltransferase: NI26_02625, NI26_10310.

This pathway is Arabinogalactan biosynthesis - Mycobacterium - Curtobacterium sp. MR_MD2014.
KEGG pathway cum00572
Class: Metabolism > Glycan biosynthesis and metabolism

Just like lipoarabinomannan (map00571), arabinogalactan (AG) is a major heteropolysaccharide found on the mycobacterium cell wall. AG consists of a linear galactan chain of galactofuranosyl (Galf) residues covalently connected to peptidoglycan (PG), with branches of three similar arabinan chains comprising arabinofuranosyl (Araf) residues. The non-reducing ends of arabinans are often covalently attached to the long fatty acids of mycolic acids. Thus, the covalently linked network of PG and mycolylated AG, termed the mycolyl-arabinogalactan-peptidoglycan (mAGP) complex, forms an exceptionally robust cell wall and provides a permeability barrier to antibiotics.
